iPN730_A (itsamit/Lachancea-kluyveri): Exchange and demand reactions
Organism: an organism or community that the file does not name
169 reactions.

Boundary reactions, extra_organism, leaves the system: L_Lyxitol; octadecadienoate n C182; L_Tryptophan; L_Asparagine; Fumarate; D_Arabinose; Acetate; N N bisformyl dityrosine; alpha_Tolualdehyde; L_Tyrosine; Riboflavin; L_Glutamate; Cytidine; Carnitine; Fecosterol; TPP; 2 methylbutyl acetate; L Sorbose; Fe2 plus; Cytosine; Xylitol; Thiamin; sn glycero 3 Phospho 1 inositol; Thymidine; Ethyl Acetate; L_Phenylalanine; L_Lysine; Glycolaldehyde; Guanine; Myristic_acid; Isobutyl_alcohol; Sulfite; zymosterol ester yeast specific; Lanosterol; Adenine; Tryptophol; Deoxyguanosine; Citrate; Peptide; L_Methionine; Indoleacetaldehyde; ABEE; Adenosine; Melibiose; L_Threonine; 2_Methylbutanal; L_Cysteine; Glycine; Acetaldehyde; Guanosine; Zymosterol; 8 Amino 7 oxononanoate; Oxaloacetate; Pyruvate; Spermidine; BIOT; L_Valine; Aminoethanol; L_Histidine; D_Gulitol; Xanthosine; isobutyl_acetate; D_Ribose; L_Arginine; TTP; K plus; Allantoate; L_Lactate; 3MOP; S Methyl L methionine; hexadecenoate; Uridine; D Glucosamine phosphate; 2 methyl 1 butanol; Succinate; Glycerol; ocdca; hexacosanoate; 2_methylpropanal; TRHL; 1 3 beta Glucan; Urea; Deoxyuridine; L_Leucine; Uracil; L_Glutamine; Adenosine 3 5 bisphosphate; Choline; Inosine; Deoxyinosine; L_Aspartate; S Adenosyl L methionine; D_Galacturonate; Niacin; HYXN; 7 8 Diaminononanoate; Sorbitol; Sucrose; 2,5-Diaminopentanoate; octadecenoate; Xylose; Decanoate; phosphatidyl 1D myo inositol yeast specific; Isoamyl_acetate; 3_Methylbutanal; Palmitate; D_Fructose; Nicotinamide_ribonucleotide; GABA; 2_Oxoglutarate; ddca; PAN; BDOH; L_Proline; Spermine; episterol ester yeast specific; Na plus; GSH; Thymine; FMN; L_Alanine; Glyoxalate; 2_phenylethanol; Deoxyadenosine; CO2; Oxidized_glutathione; 5_Aminolevulinate; Putrescine; Pectin; Phenethyl_acetate; NADP; D_Mannose; Thiamine_phosphate; Ergosterol; lanosterol ester yeast specific; Ethanol; Taurine; Maltose; Galactose; D_Lactate; L_Serine; L_Arabinose; XAN; Glycerophosphocholine; Episterol; Formate; 2_Isopropylmalate; L_Isoleucine; Lecithin; L_Malate.
Boundary reactions, extra_organism, leaves the system: ergosterol_ester; L_Inositol; Isoamyl_alcohol; fecosterol ester yeast specific; Deoxycytidine; Allantoin; 2_Hydroxybutyrate; H plus; Mannan; Acyl CoA; CoA.
Boundary reactions, extra_organism, both ways: D_Glucose; Phosphate; Sulfate; Ammonia; O2; H2O; 3Hydroxypropionate_extracellular.
Boundary reactions, cytosol, leaves the system: S Adenosyl 4 methylthio 2 oxobutanoate.